One subsystem of target_model_Cluster06_t1pks (kaist-sbml/gem), a genome-scale metabolic model of an organism or community that the file does not name: 10 reactions and 9 genes.

- two linked disacharide pentapeptide and tripeptide murein units (uncrosslinked, middle of chain) + H2O → two linked disacharide tetrapeptide and tripeptide murein units (uncrosslinked, middle of chain) + D-Alanine in the cytoplasm. murein D,D-carboxypeptidase (murein5p3p), encoded by SAP1_RS24155 or SAP1_RS17715 or SAP1_RS30560.
- 2 Undecaprenyl-diphospho-N-acetylmuramoyl-(N-acetylglucosamine)-L-ala-D-glu-meso-2,6-diaminopimeloyl-D-ala-D-ala → two linked disacharide pentapeptide murein units (uncrosslinked, middle of chain) + 2 Undecaprenyl diphosphate + 2 H+ in the cytoplasm. murein polymerizing transglycosylase, encoded by SAP1_RS22510 or SAP1_RS32935 or SAP1_RS15400 or SAP1_RS20975 or SAP1_RS22310.
- two linked disacharide pentapeptide murein units (uncrosslinked, middle of chain) → D-Alanine + two disacharide linked murein units, pentapeptide crosslinked tetrapeptide (A2pm->D-ala) (middle of chain) in the cytoplasm. murein crosslinking transpeptidase 1A:(A2pm->D-ala), encoded by SAP1_RS22510 or SAP1_RS32935 or SAP1_RS15400 or SAP1_RS28240.
- H2O + two disacharide linked murein units, pentapeptide crosslinked tetrapeptide (A2pm->D-ala) (middle of chain) → D-Alanine + two disacharide linked murein units, tetrapeptide corsslinked tetrapeptide (A2pm->D-ala) (middle of chain) in the cytoplasm. murein D,D-carboxypeptidase (murein5px4p), encoded by SAP1_RS24155 or SAP1_RS17715 or SAP1_RS30560.
- two linked disacharide pentapeptide murein units (uncrosslinked, middle of chain) → two disacharide linked murein units, pentapeptide corsslinked tripeptide (A2pm->A2pm) (middle of chain) + D-Alanyl-D-alanine in the cytoplasm. murein crosslinking transpeptidase 1B:(A2pm->A2pm), encoded by SAP1_RS22510 or SAP1_RS32935 or SAP1_RS15400.
- two linked disacharide pentapeptide murein units (uncrosslinked, middle of chain) + H2O → D-Alanine + two linked disacharide pentapeptide and tetrapeptide murein units (uncrosslinked, middle of chain) in the cytoplasm. murein D,D-carboxypeptidase (murein5p5p), encoded by SAP1_RS24155 or SAP1_RS17715 or SAP1_RS30560.
- H2O + two linked disacharide pentapeptide and tetrapeptide murein units (uncrosslinked, middle of chain) → D-Alanine + two linked disacharide tetrapeptide murein units (uncrosslinked, middle of chain) in the cytoplasm. murein D,D-carboxypeptidase (murein5p4p), encoded by SAP1_RS24155 or SAP1_RS17715 or SAP1_RS30560.
- Undecaprenyl-diphospho-N-acetylmuramoyl-(N-acetylglucosamine)-L-ala-D-glu-meso-2,6-diaminopimeloyl-D-ala-D-ala + two linked disacharide pentapeptide murein units (uncrosslinked, middle of chain) → H+ + Undecaprenyl diphosphate + three linked disacharide pentapeptide murein units (uncrosslinked, middle of chain) in the cytoplasm. murein polymerizing transglycosylase 2 (three linked units), encoded by SAP1_RS22510 or SAP1_RS32935 or SAP1_RS15400 or SAP1_RS20975 or SAP1_RS22310.
- three linked disacharide pentapeptide murein units (uncrosslinked, middle of chain) → 2 D-Alanine + three disacharide linked murein units (pentapeptide crosslinked tetrapeptide (A2pm->D-ala) tetrapeptide corsslinked tetrapeptide (A2pm->D-ala)) (middle of chain) in the cytoplasm. murein crosslinking transpeptidase 1A:(A2pm->D-ala), encoded by SAP1_RS22510 or SAP1_RS32935 or SAP1_RS15400 or SAP1_RS28240.
- H2O + three disacharide linked murein units (pentapeptide crosslinked tetrapeptide (A2pm->D-ala) tetrapeptide corsslinked tetrapeptide (A2pm->D-ala)) (middle of chain) → D-Alanine + three disacharide linked murein units (tetrapeptide crosslinked tetrapeptide (A2pm->D-ala) & tetrapeptide corsslinked tetrapeptide (A2pm->D-ala)) (middle of chain) in the cytoplasm. murein D,D-carboxypeptidase (murein5px4px4p), encoded by SAP1_RS24155 or SAP1_RS17715 or SAP1_RS30560.

Genes: SAP1_RS22510, SAP1_RS32935, SAP1_RS15400, SAP1_RS28240, SAP1_RS24155, SAP1_RS17715, SAP1_RS30560, SAP1_RS20975, SAP1_RS22310

Subsystem: Murein Biosynthesis